One subsystem of 2702.164 (emmamglass/bacterialvaginosis_interactions), a genome-scale metabolic model of Gardnerella vaginalis: 13 reactions and 11 genes.
The model file names no subsystems; reactions are grouped by the subsystem or pathway that their identifiers have in BiGG, VMH, KEGG or MetaCyc, so a group may be only a fragment of its pathway.
The model names genes by KEGG entries, such as lagg:B0E33_10030. These are probably homologs, not this organism's own genes.

1. 4-Guanidinobutanamide amidohydrolase, EC 3.5.1.4
   4-Guanidinobutanamide + H2O → 4-Guanidinobutanoate + NH3  (cytosol)
   Genes: lagg:B0E33_10030 or vei:Veis_0353

2. Acetyl-Coa:Putrescine N-Acetyltransferase, EC 2.3.1.57
   Putrescine + Acetyl-CoA → N-Acetylputrescine + CoA + H+  (cytosol)
   Genes: frf:LO80_03075

3. rxn05124, EC 1.4.3.-, 1.4.3.M3
   gamma-L-Glutamylputrescine + H2O + O2 → gamma-glutamyl-gamma-butyraldehyde + H2O2 + NH3  (cytosol)
   Genes: bac:BamMC406_5161

4. HPROa, EC 1.5.1.2
   trans-4-Hydroxy-L-proline + NAD ⇌ 3-Hydroxy-L-1-pyrroline-5-carboxylate + NADH + 2 H+  (cytosol)
   Genes: gvh:HMPREF9231_0861

5. L-hydroxyproline dehydrogenase (NADP), EC 1.5.1.2
   NADP + trans-4-Hydroxy-L-proline ⇌ NADPH + 2 H+ + 3-Hydroxy-L-1-pyrroline-5-carboxylate  (cytosol)
   Genes: gvh:HMPREF9231_0861

6. L-Ornithine Ammonia-Lyase (Cyclizing; L-Proline-Forming), EC 4.3.1.12
   Ornithine → L-Proline + NH3  (cytosol)
   Genes: car:cauri_1343

7. Proline Racemase, EC 5.1.1.4
   L-Proline → D-Proline  (cytosol)
   Genes: hdi:HDIA_0807

8. 1-pyrroline-5-carboxylate reductase, EC 1.5.1.2
   NADP + L-Proline ⇌ 1-Pyrroline-5-carboxylate + NADPH + 2 H+  (cytosol)
   Genes: gvh:HMPREF9231_0861

9. 1-pyrroline-5-carboxylate reductase, EC 1.5.1.2
   NAD + L-Proline ⇌ NADH + 2 H+ + 1-Pyrroline-5-carboxylate  (cytosol)
   Genes: gvh:HMPREF9231_0861

10. L-erythro-4-Hydroxyglutamate:2-oxoglutarate aminotransferase, EC 2.6.1.1, 2.6.1.23
   (2S,4R)-2-amino-4-hydroxypentanedioate + 2-Oxoglutarate ⇌ (2R)-2-hydroxy-4-oxopentanedioate + L-Glutamate  (cytosol)
   Genes: gvg:HMPREF0421_20325

11. Amino-Acid N-Acetyltransferase, EC 2.3.1.1
   Acetyl-CoA + L-Glutamate → N-Acetyl-L-glutamate + CoA + H+  (cytosol)
   Genes: cig:E7741_00380

12. ATP-L-glutamate 5-phosphotransferase, EC 2.7.2.11
   ATP + L-Glutamate ⇌ ADP + L-Glutamyl 5-phosphate  (cytosol)
   Genes: gvh:HMPREF9231_1231

13. Glutamate-5-Semialdehyde Dehydrogenase, Glyoxysome, EC 1.2.1.41
   L-Glutamyl 5-phosphate + NADPH + H+ → L-Glutamate5-semialdehyde + NADP + Phosphate  (cytosol)
   Genes: gvg:HMPREF0421_20864

Subsystem: Arginine and proline metabolism